Organism: Rattus norvegicus
Category: Metabolite Pathway / Metabolic
Propagated by homology from PW016266

Summary:
Phosphatidylethanolamines (PE) are a class of phospholipids that incorporate a phosphoric acid headgroup into a diacylglycerol backbone. They are the second most abundant phospholipid in eukaryotic cell membranes, and contrary to phosphatidylcholine, it is concentrated with phosphatidylserine in the cell membrane's inner leaflet. In the visualization, all enzymes that are dark green in colour are membrane-localized. The first pathway synthesizes phosphatidylethanolamine from ethanolamine via the Kennedy pathway. First, the cytosol-localized enzyme choline/ethanolamine kinase catalyzes the conversion of choline into phosphocholine. Second, choline-phosphate cytidylyltransferase, localized to the endoplasmic reticulum membrane, catalyzes the conversion of phosphocholine to CDP-choline. Last, choline/ethanolaminephosphotransferase catalyzes phosphatidylcholine biosynthesis from CDP-choline. It requires either magnesium or manganese ions as cofactors. Phosphatidylethanolamine is also synthesized from phosphatidylserine at the mitochondrial inner membrane by phosphatidylserine decarboxylase. Phosphatidylserine, itself, is synthesized using a base-exchange reaction with phosphatidylcholine. This reaction is catalyzed by phosphatidylserine synthase which is located in the endoplasmic reticulum membrane.

Steps:
1. PC(18:4(6Z,9Z,12Z,15Z)/22:0) + L-Serine => Choline + PS(18:4(6Z,9Z,12Z,15Z)/22:0); enzyme: Phosphatidylserine synthase 1 (Ptdss1); EC 2.7.8.-
2. Transport: PS(18:4(6Z,9Z,12Z,15Z)/22:0) [Endoplasmic Reticulum Membrane] => PS(18:4(6Z,9Z,12Z,15Z)/22:0) [Mitochondrial Inner Membrane]
3. PS(18:4(6Z,9Z,12Z,15Z)/22:0) => Carbon dioxide + PE(18:4(6Z,9Z,12Z,15Z)/22:0); enzyme: Phosphatidylserine decarboxylase proenzyme, mitochondrial (Pisd)
4. Transport: PE(18:4(6Z,9Z,12Z,15Z)/22:0) [Endoplasmic Reticulum Membrane] => PE(18:4(6Z,9Z,12Z,15Z)/22:0) [Mitochondrial Inner Membrane]
5. Ethanolamine + Adenosine triphosphate => Adenosine diphosphate + Hydrogen Ion + O-Phosphoethanolamine; enzyme: Choline/ethanolamine kinase (Chka); EC 2.7.1.82
6. Cytidine triphosphate + O-Phosphoethanolamine => CDP-Ethanolamine + Pyrophosphate; enzyme: Ethanolamine-phosphate cytidylyltransferase (Pcyt2); EC 2.7.7.14
7. DG(18:4(6Z,9Z,12Z,15Z)/22:0/0:0) + CDP-Ethanolamine => Cytidine monophosphate + PE(18:4(6Z,9Z,12Z,15Z)/22:0); enzyme: Cholinephosphotransferase 1 (Chpt1)

Linked pathways:
Phosphatidylcholine Biosynthesis via PC(18:4(6Z,9Z,12Z,15Z)/22:0)

Proteins:
Phosphatidylserine decarboxylase proenzyme, mitochondrial (Pisd, D3ZAW2); Phosphatidylserine synthase 1 (Ptdss1, Q5PQL5); Ethanolamine-phosphate cytidylyltransferase (Pcyt2, O88637); Choline kinase alpha (Chka, Q01134); Cholinephosphotransferase 1 (Chpt1, Q66H21)

Metabolites:
Adenosine diphosphate; Adenosine triphosphate; CDP-Ethanolamine; Carbon dioxide; Choline; Cytidine monophosphate; Cytidine triphosphate; DG(18:4(6Z,9Z,12Z,15Z)/22:0/0:0); Ethanolamine; Hydrogen Ion; L-Serine; O-Phosphoethanolamine; PC(18:4(6Z,9Z,12Z,15Z)/22:0); PE(18:4(6Z,9Z,12Z,15Z)/22:0); PS(18:4(6Z,9Z,12Z,15Z)/22:0); Pyrophosphate

References:
PMID 15057822, PMID 15632090, PMID 22673903, PMID 15489334, PMID 6862014, PMID 2618245

Pathway: Phosphatidylethanolamine Biosynthesis PE(18:4(6Z,9Z,12Z,15Z)/22:0) (SMP0087753, PW088772)